Pyruvate metabolism in an organism or community that the file does not name
Subsystem of iGC535_FructoseHigh (cristalzucsd/Nitrosomonaseuropaea), a genome-scale metabolic model of an organism or community that the file does not name. It holds 5 reactions and 6 genes.
The model file names no subsystems; reactions are grouped by the subsystem or pathway that their identifiers have in BiGG, VMH, KEGG or MetaCyc, so a group may be only a fragment of its pathway.

- Acetate + ATP <=> Acetyl phosphate + ADP in the cytosol. Acetate kinase (EC 2.7.2.1, 2.7.2.15), encoded by ALW85_RS11140.
- Acetyl-CoA + Phosphate <=> Acetyl phosphate + CoA in the cytosol. Phosphotransacetylase (EC 2.3.1.8), encoded by ALW85_RS01575.
- D-Lactate + NAD+ <=> H+ + NADH + Pyruvate in the cytosol. D-lactate dehydrogenase (EC 1.1.1.28), encoded by ALW85_RS04705 or ALW85_RS05260.
- Acetate + ATP + CoA => Acetyl-CoA + AMP + Diphosphate in the cytosol. Acetyl-CoA synthetase (EC 6.2.1.1), encoded by ALW85_RS12210.
- Ethanol + NAD+ <=> Acetaldehyde + H+ + NADH in the cytosol. Alcohol dehydrogenase (ethanol) (EC 1.1.1.1, 1.1.1.71), encoded by ALW85_RS04295.